One subsystem of Mada85 (Talon-Jost/SynCom), a genome-scale metabolic model of an organism or community that the file does not name: 46 reactions and 11 genes.

1. (3R)-3-Hydroxybutanoyl-[acyl-carrier-protein] hydro-lyase, EC 4.2.1.59, 4.2.1.58, 4.2.1.60, 4.2.1.61
   (R)-3-Hydroxybutanoyl-[acyl-carrier protein] -> H2O + But-2-enoyl-[acyl-carrier protein]  (cytosol)

2. 3-hydroxyacyl-[acyl-carrier-protein] dehydratase (n-C4:0), EC 4.2.1.59, 4.2.1.58, 4.2.1.60, 4.2.1.61
   (R)-3-Hydroxyacyl-[acyl-carrier protein] <-> H2O + But-2-enoyl-[acyl-carrier protein]  (cytosol)

3. (3R)-3-Hydroxybutanoyl-[acyl-carrier-protein] hydro-lyase, EC 2.3.1.86
   D-3-Hydroxyhexanoyl-[acp] <-> H2O + (2E)-Hexenoyl-[acp]  (cytosol)
   Genes: gnl_DSMZ_unitig_0_quiver_consensus_1211454_1209952 or gnl_DSMZ_unitig_0_quiver_consensus_1603439_1601883 or gnl_DSMZ_unitig_0_quiver_consensus_230616_232151 or gnl_DSMZ_unitig_0_quiver_consensus_2468407_2469864 or gnl_DSMZ_unitig_0_quiver_consensus_3286444_3284924 or gnl_DSMZ_unitig_0_quiver_consensus_3290006_3288423 or gnl_DSMZ_unitig_0_quiver_consensus_516676_518130 or gnl_DSMZ_unitig_0_quiver_consensus_912853_911351

4. Hexanoyl-[acyl-carrier protein]:oxoacyl- and enoyl-reducing and thioester-hydrolysing), EC 2.3.1.86, 2.3.1.85
   H+ + NADPH + (2E)-Hexenoyl-[acp] -> NADP + Hexanoyl-ACP  (cytosol)
   Genes: gnl_DSMZ_unitig_0_quiver_consensus_1211454_1209952 or gnl_DSMZ_unitig_0_quiver_consensus_1603439_1601883 or gnl_DSMZ_unitig_0_quiver_consensus_230616_232151 or gnl_DSMZ_unitig_0_quiver_consensus_2468407_2469864 or gnl_DSMZ_unitig_0_quiver_consensus_3286444_3284924 or gnl_DSMZ_unitig_0_quiver_consensus_3290006_3288423 or gnl_DSMZ_unitig_0_quiver_consensus_516676_518130 or gnl_DSMZ_unitig_0_quiver_consensus_912853_911351

5. hexanoyl-[acyl-carrier protein]:malonyl-[acyl-carrier-protein] C-acyltransferase (decarboxylating), EC 2.3.1.86
   H+ + Hexanoyl-ACP + Malonyl-acyl-carrierprotein- -> CO2 + 3-oxooctanoyl-acp + ACP  (cytosol)
   Genes: gnl_DSMZ_unitig_0_quiver_consensus_1211454_1209952 or gnl_DSMZ_unitig_0_quiver_consensus_1603439_1601883 or gnl_DSMZ_unitig_0_quiver_consensus_1950703_1951665 or gnl_DSMZ_unitig_0_quiver_consensus_1952090_1953304 or gnl_DSMZ_unitig_0_quiver_consensus_230616_232151 or gnl_DSMZ_unitig_0_quiver_consensus_2468407_2469864 or gnl_DSMZ_unitig_0_quiver_consensus_3286444_3284924 or gnl_DSMZ_unitig_0_quiver_consensus_3290006_3288423 or gnl_DSMZ_unitig_0_quiver_consensus_516676_518130 or gnl_DSMZ_unitig_0_quiver_consensus_912853_911351

6. (3R)-3-Hydroxyoctanoyl-[acyl-carrier-protein]:NADP+ oxidoreductase, EC 2.3.1.86
   NADP + (R)-3-Hydroxyoctanoyl-[acyl-carrier protein] <-> H+ + NADPH + 3-oxooctanoyl-acp  (cytosol)
   Genes: gnl_DSMZ_unitig_0_quiver_consensus_1211454_1209952 or gnl_DSMZ_unitig_0_quiver_consensus_1603439_1601883 or gnl_DSMZ_unitig_0_quiver_consensus_230616_232151 or gnl_DSMZ_unitig_0_quiver_consensus_2468407_2469864 or gnl_DSMZ_unitig_0_quiver_consensus_3286444_3284924 or gnl_DSMZ_unitig_0_quiver_consensus_3290006_3288423 or gnl_DSMZ_unitig_0_quiver_consensus_511825_511067 or gnl_DSMZ_unitig_0_quiver_consensus_516676_518130 or gnl_DSMZ_unitig_0_quiver_consensus_912853_911351

7. (3R)-3-Hydroxypalmitoyl-[acyl-carrier-protein] hydro-lyase, EC 2.3.1.86
   R-3-hydroxypalmitoyl-acyl-carrierprotein- <-> H2O + (2E)-Hexadecenoyl-[acp]  (cytosol)
   Genes: gnl_DSMZ_unitig_0_quiver_consensus_1211454_1209952 or gnl_DSMZ_unitig_0_quiver_consensus_1603439_1601883 or gnl_DSMZ_unitig_0_quiver_consensus_230616_232151 or gnl_DSMZ_unitig_0_quiver_consensus_2468407_2469864 or gnl_DSMZ_unitig_0_quiver_consensus_3286444_3284924 or gnl_DSMZ_unitig_0_quiver_consensus_3290006_3288423 or gnl_DSMZ_unitig_0_quiver_consensus_516676_518130 or gnl_DSMZ_unitig_0_quiver_consensus_912853_911351

8. (3R)-3-Hydroxybutanoyl-[acyl-carrier-protein] hydro-lyase, EC 2.3.1.86
   (R)-3-Hydroxyoctanoyl-[acyl-carrier protein] -> H2O + (2E)-Octenoyl-[acp]  (cytosol)
   Genes: gnl_DSMZ_unitig_0_quiver_consensus_1211454_1209952 or gnl_DSMZ_unitig_0_quiver_consensus_1603439_1601883 or gnl_DSMZ_unitig_0_quiver_consensus_230616_232151 or gnl_DSMZ_unitig_0_quiver_consensus_2468407_2469864 or gnl_DSMZ_unitig_0_quiver_consensus_3286444_3284924 or gnl_DSMZ_unitig_0_quiver_consensus_3290006_3288423 or gnl_DSMZ_unitig_0_quiver_consensus_516676_518130 or gnl_DSMZ_unitig_0_quiver_consensus_912853_911351

9. Octanoyl-[acyl-carrier protein]:malonyl-CoA C-acyltransferase(decarboxylating, oxoacyl- and enoyl-reducing and thioester-hydrolysing), EC 2.3.1.86, 2.3.1.85
   H+ + NADPH + (2E)-Octenoyl-[acp] -> NADP + Octanoyl-ACP  (cytosol)
   Genes: gnl_DSMZ_unitig_0_quiver_consensus_1211454_1209952 or gnl_DSMZ_unitig_0_quiver_consensus_1603439_1601883 or gnl_DSMZ_unitig_0_quiver_consensus_230616_232151 or gnl_DSMZ_unitig_0_quiver_consensus_2468407_2469864 or gnl_DSMZ_unitig_0_quiver_consensus_3286444_3284924 or gnl_DSMZ_unitig_0_quiver_consensus_3290006_3288423 or gnl_DSMZ_unitig_0_quiver_consensus_516676_518130 or gnl_DSMZ_unitig_0_quiver_consensus_912853_911351

10. Octanoyl-[acyl-carrier protein]:malonyl-[acyl-carrier-protein] C-acyltransferase (decarboxylating), EC 2.3.1.86
   H+ + Octanoyl-ACP + Malonyl-acyl-carrierprotein- -> CO2 + 3-oxodecanoyl-acp + ACP  (cytosol)
   Genes: gnl_DSMZ_unitig_0_quiver_consensus_1211454_1209952 or gnl_DSMZ_unitig_0_quiver_consensus_1603439_1601883 or gnl_DSMZ_unitig_0_quiver_consensus_1950703_1951665 or gnl_DSMZ_unitig_0_quiver_consensus_1952090_1953304 or gnl_DSMZ_unitig_0_quiver_consensus_230616_232151 or gnl_DSMZ_unitig_0_quiver_consensus_2468407_2469864 or gnl_DSMZ_unitig_0_quiver_consensus_3286444_3284924 or gnl_DSMZ_unitig_0_quiver_consensus_3290006_3288423 or gnl_DSMZ_unitig_0_quiver_consensus_516676_518130 or gnl_DSMZ_unitig_0_quiver_consensus_912853_911351

11. (3R)-3-Hydroxydecanoyl-[acyl-carrier-protein]:NADP+ oxidoreductase, EC 2.3.1.86
   H+ + NADPH + 3-oxodecanoyl-acp -> NADP + (R)-3-Hydroxydecanoyl-[acyl-carrier protein]  (cytosol)
   Genes: gnl_DSMZ_unitig_0_quiver_consensus_1211454_1209952 or gnl_DSMZ_unitig_0_quiver_consensus_1603439_1601883 or gnl_DSMZ_unitig_0_quiver_consensus_230616_232151 or gnl_DSMZ_unitig_0_quiver_consensus_2468407_2469864 or gnl_DSMZ_unitig_0_quiver_consensus_3286444_3284924 or gnl_DSMZ_unitig_0_quiver_consensus_3290006_3288423 or gnl_DSMZ_unitig_0_quiver_consensus_511825_511067 or gnl_DSMZ_unitig_0_quiver_consensus_516676_518130 or gnl_DSMZ_unitig_0_quiver_consensus_912853_911351

12. (3R)-3-Hydroxybutanoyl-[acyl-carrier-protein] hydro-lyase, EC 2.3.1.86
   (R)-3-Hydroxydecanoyl-[acyl-carrier protein] <-> H2O + (2E)-Decenoyl-[acp]  (cytosol)
   Genes: gnl_DSMZ_unitig_0_quiver_consensus_1211454_1209952 or gnl_DSMZ_unitig_0_quiver_consensus_1603439_1601883 or gnl_DSMZ_unitig_0_quiver_consensus_230616_232151 or gnl_DSMZ_unitig_0_quiver_consensus_2468407_2469864 or gnl_DSMZ_unitig_0_quiver_consensus_3286444_3284924 or gnl_DSMZ_unitig_0_quiver_consensus_3290006_3288423 or gnl_DSMZ_unitig_0_quiver_consensus_516676_518130 or gnl_DSMZ_unitig_0_quiver_consensus_912853_911351

13. (3R)-3-Hydroxypalmitoyl-[acyl-carrier-protein] hydro-lyase, EC 2.3.1.86
   HMA <-> H2O + (2E)-Tetradecenoyl-[acp]  (cytosol)
   Genes: gnl_DSMZ_unitig_0_quiver_consensus_1211454_1209952 or gnl_DSMZ_unitig_0_quiver_consensus_1603439_1601883 or gnl_DSMZ_unitig_0_quiver_consensus_230616_232151 or gnl_DSMZ_unitig_0_quiver_consensus_2468407_2469864 or gnl_DSMZ_unitig_0_quiver_consensus_3286444_3284924 or gnl_DSMZ_unitig_0_quiver_consensus_3290006_3288423 or gnl_DSMZ_unitig_0_quiver_consensus_516676_518130 or gnl_DSMZ_unitig_0_quiver_consensus_912853_911351

14. (3R)-3-Hydroxypalmitoyl-[acyl-carrier-protein]:NADP+ oxidoreductase, EC 2.3.1.86
   NADP + R-3-hydroxypalmitoyl-acyl-carrierprotein- <-> H+ + NADPH + 3-oxohexadecanoyl-acp  (cytosol)
   Genes: gnl_DSMZ_unitig_0_quiver_consensus_1211454_1209952 or gnl_DSMZ_unitig_0_quiver_consensus_1603439_1601883 or gnl_DSMZ_unitig_0_quiver_consensus_230616_232151 or gnl_DSMZ_unitig_0_quiver_consensus_2468407_2469864 or gnl_DSMZ_unitig_0_quiver_consensus_3286444_3284924 or gnl_DSMZ_unitig_0_quiver_consensus_3290006_3288423 or gnl_DSMZ_unitig_0_quiver_consensus_511825_511067 or gnl_DSMZ_unitig_0_quiver_consensus_516676_518130 or gnl_DSMZ_unitig_0_quiver_consensus_912853_911351

15. (3R)-3-Hydroxyhexanoyl-[acyl-carrier-protein]:NADP+ oxidoreductase, EC 2.3.1.86
   NADP + D-3-Hydroxyhexanoyl-[acp] <-> H+ + NADPH + 3-Oxohexanoyl-[acp]  (cytosol)
   Genes: gnl_DSMZ_unitig_0_quiver_consensus_1211454_1209952 or gnl_DSMZ_unitig_0_quiver_consensus_1603439_1601883 or gnl_DSMZ_unitig_0_quiver_consensus_230616_232151 or gnl_DSMZ_unitig_0_quiver_consensus_2468407_2469864 or gnl_DSMZ_unitig_0_quiver_consensus_3286444_3284924 or gnl_DSMZ_unitig_0_quiver_consensus_3290006_3288423 or gnl_DSMZ_unitig_0_quiver_consensus_511825_511067 or gnl_DSMZ_unitig_0_quiver_consensus_516676_518130 or gnl_DSMZ_unitig_0_quiver_consensus_912853_911351

16. (3R)-3-Hydroxybutanoyl-[acyl-carrier protein]:NADP+ oxidoreductase, EC 2.3.1.86
   NADP + (R)-3-Hydroxybutanoyl-[acyl-carrier protein] <-> H+ + NADPH + Acetoacetyl-ACP  (cytosol)
   Genes: gnl_DSMZ_unitig_0_quiver_consensus_1211454_1209952 or gnl_DSMZ_unitig_0_quiver_consensus_1603439_1601883 or gnl_DSMZ_unitig_0_quiver_consensus_230616_232151 or gnl_DSMZ_unitig_0_quiver_consensus_2468407_2469864 or gnl_DSMZ_unitig_0_quiver_consensus_3286444_3284924 or gnl_DSMZ_unitig_0_quiver_consensus_3290006_3288423 or gnl_DSMZ_unitig_0_quiver_consensus_511825_511067 or gnl_DSMZ_unitig_0_quiver_consensus_516676_518130 or gnl_DSMZ_unitig_0_quiver_consensus_912853_911351

17. (3R)-3-Hydroxydodecanoyl-[acyl-carrier-protein]:NADP+ oxidoreductase, EC 2.3.1.86
   NADP + D-3-Hydroxydodecanoyl-[acp] <-> H+ + NADPH + 3-oxododecanoyl-acp  (cytosol)
   Genes: gnl_DSMZ_unitig_0_quiver_consensus_1211454_1209952 or gnl_DSMZ_unitig_0_quiver_consensus_1603439_1601883 or gnl_DSMZ_unitig_0_quiver_consensus_230616_232151 or gnl_DSMZ_unitig_0_quiver_consensus_2468407_2469864 or gnl_DSMZ_unitig_0_quiver_consensus_3286444_3284924 or gnl_DSMZ_unitig_0_quiver_consensus_3290006_3288423 or gnl_DSMZ_unitig_0_quiver_consensus_511825_511067 or gnl_DSMZ_unitig_0_quiver_consensus_516676_518130 or gnl_DSMZ_unitig_0_quiver_consensus_912853_911351

18. (3R)-3-Hydroxytetradecanoyl-[acyl-carrier-protein]:NADP+ oxidoreductase, EC 2.3.1.86
   NADP + HMA <-> H+ + NADPH + 3-oxotetradecanoyl-acp  (cytosol)
   Genes: gnl_DSMZ_unitig_0_quiver_consensus_1211454_1209952 or gnl_DSMZ_unitig_0_quiver_consensus_1603439_1601883 or gnl_DSMZ_unitig_0_quiver_consensus_230616_232151 or gnl_DSMZ_unitig_0_quiver_consensus_2468407_2469864 or gnl_DSMZ_unitig_0_quiver_consensus_3286444_3284924 or gnl_DSMZ_unitig_0_quiver_consensus_3290006_3288423 or gnl_DSMZ_unitig_0_quiver_consensus_511825_511067 or gnl_DSMZ_unitig_0_quiver_consensus_516676_518130 or gnl_DSMZ_unitig_0_quiver_consensus_912853_911351

19. Tetradecanoyl-[acyl-carrier protein]:malonyl-[acyl-carrier-protein] C-acyltransferase (decarboxylating), EC 2.3.1.86
   H+ + Myristoyl-ACP + Malonyl-acyl-carrierprotein- -> CO2 + 3-oxohexadecanoyl-acp + ACP  (cytosol)
   Genes: gnl_DSMZ_unitig_0_quiver_consensus_1211454_1209952 or gnl_DSMZ_unitig_0_quiver_consensus_1603439_1601883 or gnl_DSMZ_unitig_0_quiver_consensus_1950703_1951665 or gnl_DSMZ_unitig_0_quiver_consensus_1952090_1953304 or gnl_DSMZ_unitig_0_quiver_consensus_230616_232151 or gnl_DSMZ_unitig_0_quiver_consensus_2468407_2469864 or gnl_DSMZ_unitig_0_quiver_consensus_3286444_3284924 or gnl_DSMZ_unitig_0_quiver_consensus_3290006_3288423 or gnl_DSMZ_unitig_0_quiver_consensus_516676_518130 or gnl_DSMZ_unitig_0_quiver_consensus_912853_911351

20. butyryl-[acyl-carrier protein]:malonyl-[acyl-carrier-protein] C-acyltransferase (decarboxylating), EC 2.3.1.86
   H+ + Butyryl-ACP + Malonyl-acyl-carrierprotein- -> CO2 + 3-Oxohexanoyl-[acp] + ACP  (cytosol)
   Genes: gnl_DSMZ_unitig_0_quiver_consensus_1211454_1209952 or gnl_DSMZ_unitig_0_quiver_consensus_1603439_1601883 or gnl_DSMZ_unitig_0_quiver_consensus_1950703_1951665 or gnl_DSMZ_unitig_0_quiver_consensus_1952090_1953304 or gnl_DSMZ_unitig_0_quiver_consensus_230616_232151 or gnl_DSMZ_unitig_0_quiver_consensus_2468407_2469864 or gnl_DSMZ_unitig_0_quiver_consensus_3286444_3284924 or gnl_DSMZ_unitig_0_quiver_consensus_3290006_3288423 or gnl_DSMZ_unitig_0_quiver_consensus_516676_518130 or gnl_DSMZ_unitig_0_quiver_consensus_912853_911351

21. Decanoyl-[acyl-carrier protein]:malonyl-[acyl-carrier-protein] C-acyltransferase (decarboxylating), EC 2.3.1.86
   H+ + Decanoyl-ACP + Malonyl-acyl-carrierprotein- -> CO2 + 3-oxododecanoyl-acp + ACP  (cytosol)
   Genes: gnl_DSMZ_unitig_0_quiver_consensus_1211454_1209952 or gnl_DSMZ_unitig_0_quiver_consensus_1603439_1601883 or gnl_DSMZ_unitig_0_quiver_consensus_1950703_1951665 or gnl_DSMZ_unitig_0_quiver_consensus_1952090_1953304 or gnl_DSMZ_unitig_0_quiver_consensus_230616_232151 or gnl_DSMZ_unitig_0_quiver_consensus_2468407_2469864 or gnl_DSMZ_unitig_0_quiver_consensus_3286444_3284924 or gnl_DSMZ_unitig_0_quiver_consensus_3290006_3288423 or gnl_DSMZ_unitig_0_quiver_consensus_516676_518130 or gnl_DSMZ_unitig_0_quiver_consensus_912853_911351

22. Dodecanoyl-[acyl-carrier protein]: malonyl-CoA C-acyltransferase(decarboxylating, oxoacyl- and enoyl-reducing and thioester-hydrolysing), EC 2.3.1.86, 2.3.1.85
   H+ + NADPH + (2E)-Dodecenoyl-[acp] -> NADP + Dodecanoyl-ACP  (cytosol)
   Genes: gnl_DSMZ_unitig_0_quiver_consensus_1211454_1209952 or gnl_DSMZ_unitig_0_quiver_consensus_1603439_1601883 or gnl_DSMZ_unitig_0_quiver_consensus_230616_232151 or gnl_DSMZ_unitig_0_quiver_consensus_2468407_2469864 or gnl_DSMZ_unitig_0_quiver_consensus_3286444_3284924 or gnl_DSMZ_unitig_0_quiver_consensus_3290006_3288423 or gnl_DSMZ_unitig_0_quiver_consensus_516676_518130 or gnl_DSMZ_unitig_0_quiver_consensus_912853_911351

23. dodecanoyl-[acyl-carrier-protein]:malonyl-[acyl-carrier-protein] C-acyltransferase (decarboxylating), EC 2.3.1.86
   H+ + Dodecanoyl-ACP + Malonyl-acyl-carrierprotein- -> CO2 + 3-oxotetradecanoyl-acp + ACP  (cytosol)
   Genes: gnl_DSMZ_unitig_0_quiver_consensus_1211454_1209952 or gnl_DSMZ_unitig_0_quiver_consensus_1603439_1601883 or gnl_DSMZ_unitig_0_quiver_consensus_1950703_1951665 or gnl_DSMZ_unitig_0_quiver_consensus_1952090_1953304 or gnl_DSMZ_unitig_0_quiver_consensus_230616_232151 or gnl_DSMZ_unitig_0_quiver_consensus_2468407_2469864 or gnl_DSMZ_unitig_0_quiver_consensus_3286444_3284924 or gnl_DSMZ_unitig_0_quiver_consensus_3290006_3288423 or gnl_DSMZ_unitig_0_quiver_consensus_516676_518130 or gnl_DSMZ_unitig_0_quiver_consensus_912853_911351

24. (3R)-3-Hydroxypalmitoyl-[acyl-carrier protein] hydro-lyase, EC 4.2.1.59, 4.2.1.58, 4.2.1.60, 4.2.1.61
   R-3-hydroxypalmitoyl-acyl-carrierprotein- <-> H2O + 2-Hexadecenoyl-[acyl-carrier protein]  (cytosol)

25. 3-oxoacyl-[acyl-carrier-protein] synthase (n-C12:1), EC 2.3.1.179, 2.3.1.41
   H+ + Malonyl-acyl-carrierprotein- + cis-dec-3-enoyl-[acyl-carrier protein] -> CO2 + ACP + 3-oxo-cis-dodec-5-enoyl-[acyl-carrier protein]  (cytosol)
   Genes: gnl_DSMZ_unitig_0_quiver_consensus_1952090_1953304

26. 3-oxoacyl-[acyl-carrier-protein] reductase (n-C12:1), EC 1.1.1.100
   H+ + NADPH + 3-oxo-cis-dodec-5-enoyl-[acyl-carrier protein] <-> NADP + (R)-3-hydroxy-cis-dodec-5-enoyl-[acyl-carrier protein]  (cytosol)
   Genes: gnl_DSMZ_unitig_0_quiver_consensus_511825_511067

27. 3-hydroxyacyl-[acyl-carrier-protein] dehydratase (n-C12:1), EC 4.2.1.59, 4.2.1.58, 4.2.1.60, 4.2.1.61
   (R)-3-hydroxy-cis-dodec-5-enoyl-[acyl-carrier protein] -> H2O + trans-3-cis-5-dodecenoyl-[acyl-carrier protein]  (cytosol)

28. 3-oxoacyl-[acyl-carrier-protein] synthase (n-C14:1), EC 2.3.1.179, 2.3.1.41
   H+ + Malonyl-acyl-carrierprotein- + cis-dodec-5-enoyl-[acyl-carrier protein] -> CO2 + ACP + 3-oxo-cis-myristol-7-eoyl-[acyl-carrier protein]  (cytosol)
   Genes: gnl_DSMZ_unitig_0_quiver_consensus_1952090_1953304

29. 3-oxoacyl-[acyl-carrier-protein] reductase (n-C14:1), EC 1.1.1.100
   H+ + NADPH + 3-oxo-cis-myristol-7-eoyl-[acyl-carrier protein] <-> NADP + (R)-3-hydroxy-cis-myristol-7-eoyl-[acyl-carrier protein]  (cytosol)
   Genes: gnl_DSMZ_unitig_0_quiver_consensus_511825_511067

30. 3-hydroxyacyl-[acyl-carrier-protein] dehydratase (n-C14:1), EC 4.2.1.59, 4.2.1.58, 4.2.1.60, 4.2.1.61
   (R)-3-hydroxy-cis-myristol-7-eoyl-[acyl-carrier protein] -> H2O + trans-3-cis-7-myristoleoyl-[acyl-carrier protein]  (cytosol)

31. 3-oxoacyl-[acyl-carrier-protein] synthase (n-C16:1), EC 2.3.1.179, 2.3.1.41
   H+ + Malonyl-acyl-carrierprotein- + Tetradecenoyl-ACP -> CO2 + ACP + 3-oxo-cis-palm-9-eoyl-[acyl-carrier protein]  (cytosol)
   Genes: gnl_DSMZ_unitig_0_quiver_consensus_1952090_1953304

32. 3-oxoacyl-[acyl-carrier-protein] reductase (n-C16:1), EC 1.1.1.100
   H+ + NADPH + 3-oxo-cis-palm-9-eoyl-[acyl-carrier protein] <-> NADP + (R)-3-hydroxy-cis-palm-9-eoyl-[acyl-carrier protein]  (cytosol)
   Genes: gnl_DSMZ_unitig_0_quiver_consensus_511825_511067

33. 3-hydroxyacyl-[acyl-carrier-protein] dehydratase (n-C16:1), EC 4.2.1.59, 4.2.1.58, 4.2.1.60, 4.2.1.61
   (R)-3-hydroxy-cis-palm-9-eoyl-[acyl-carrier protein] -> H2O + trans-3-cis-9-palmitoleoyl-[acyl-carrier protein]  (cytosol)

34. 3-oxoacyl-[acyl-carrier-protein] synthase (n-C18:0), EC 2.3.1.179, 2.3.1.41
   H+ + Malonyl-acyl-carrierprotein- + Palmitoyl-ACP -> CO2 + ACP + 3-Oxooctadecanoyl-[acyl-carrier protein]  (cytosol)
   Genes: gnl_DSMZ_unitig_0_quiver_consensus_1952090_1953304

35. 3-oxoacyl-[acyl-carrier-protein] reductase (n-C18:0), EC 1.1.1.100
   H+ + NADPH + 3-Oxooctadecanoyl-[acyl-carrier protein] <-> NADP + R-3-Hydroxyoctadecanoyl-acyl-carrierprotein-  (cytosol)
   Genes: gnl_DSMZ_unitig_0_quiver_consensus_511825_511067

36. 3-hydroxyacyl-[acyl-carrier-protein] dehydratase (n-C18:0), EC 4.2.1.59, 4.2.1.58, 4.2.1.60, 4.2.1.61
   R-3-Hydroxyoctadecanoyl-acyl-carrierprotein- -> H2O + trans-octadec-2-enoyl-[acyl-carrier protein]  (cytosol)

37. 3-oxoacyl-[acyl-carrier-protein] synthase (n-C18:1), EC 2.3.1.179, 2.3.1.41
   H+ + Malonyl-acyl-carrierprotein- + Hexadecenoyl-ACP -> CO2 + ACP + 3-oxo-cis-vacc-11-enoyl-[acyl-carrier protein]  (cytosol)
   Genes: gnl_DSMZ_unitig_0_quiver_consensus_1952090_1953304

38. 3-oxoacyl-[acyl-carrier-protein] reductase (n-C18:1), EC 1.1.1.100
   H+ + NADPH + 3-oxo-cis-vacc-11-enoyl-[acyl-carrier protein] <-> NADP + (R)-3-hydroxy-cis-vacc-11-enoyl-[acyl-carrier protein]  (cytosol)
   Genes: gnl_DSMZ_unitig_0_quiver_consensus_511825_511067

39. 3-hydroxyacyl-[acyl-carrier-protein] dehydratase (n-C18:1), EC 4.2.1.59, 4.2.1.58, 4.2.1.60, 4.2.1.61
   (R)-3-hydroxy-cis-vacc-11-enoyl-[acyl-carrier protein] -> H2O + trans-3-cis-11-vacceoyl-[acyl-carrier protein]  (cytosol)

40. b-ketoacyl synthetase (Iso-C14:0), EC 2.3.1.179, 2.3.1.41
   12 H+ + 8 NADPH + 4 Malonyl-acyl-carrierprotein- + Iso-C6:0 ACP -> 4 H2O + 4 CO2 + 8 NADP + 4 ACP + Iso-C14:0 ACP  (cytosol)
   Genes: gnl_DSMZ_unitig_0_quiver_consensus_1952090_1953304

41. b-ketoacyl synthetase (Iso-C15:0), EC 2.3.1.179, 2.3.1.41
   12 H+ + 8 NADPH + 4 Malonyl-acyl-carrierprotein- + Iso-C7:0 ACP -> 4 H2O + 4 CO2 + 8 NADP + 4 ACP + iso-C15:0 ACP  (cytosol)
   Genes: gnl_DSMZ_unitig_0_quiver_consensus_1952090_1953304

42. b-ketoacyl synthetase (C15:0), EC 2.3.1.179, 2.3.1.41
   15 H+ + 10 NADPH + 5 Malonyl-acyl-carrierprotein- + Fatty Acid (n-C5:0 ACP) -> 5 H2O + 5 CO2 + 10 NADP + 5 ACP + pentadecanoyl-ACP (n-C15:0ACP)  (cytosol)
   Genes: gnl_DSMZ_unitig_0_quiver_consensus_1952090_1953304

43. b-ketoacyl synthetase (Iso-C16:0), EC 2.3.1.179, 2.3.1.41
   15 H+ + 10 NADPH + 5 Malonyl-acyl-carrierprotein- + Iso-C6:0 ACP -> 5 H2O + 5 CO2 + 10 NADP + 5 ACP + Iso-C16:0 ACP  (cytosol)
   Genes: gnl_DSMZ_unitig_0_quiver_consensus_1952090_1953304

44. b-ketoacyl synthetase (C17:0), EC 2.3.1.179, 2.3.1.41
   18 H+ + 12 NADPH + 6 Malonyl-acyl-carrierprotein- + Fatty Acid (n-C5:0 ACP) -> 6 H2O + 6 CO2 + 12 NADP + 6 ACP + heptadecanoyl-ACP (n-C17:0ACP)  (cytosol)
   Genes: gnl_DSMZ_unitig_0_quiver_consensus_1952090_1953304

45. MALONYL-ACPDECARBOX-RXN, EC 2.3.1.179, 2.3.1.41
   H+ + Malonyl-acyl-carrierprotein- -> CO2 + Acetyl-ACP  (cytosol)
   Genes: gnl_DSMZ_unitig_0_quiver_consensus_1952090_1953304

46. Acyl-[acyl-carrier-protein]:malonyl-[acyl-carrier-protein] C-acyltransferase (decarboxylating), EC 2.3.1.86
   H+ + Malonyl-acyl-carrierprotein- + Acetyl-ACP -> CO2 + Acetoacetyl-ACP + ACP  (cytosol)
   Genes: gnl_DSMZ_unitig_0_quiver_consensus_1211454_1209952 or gnl_DSMZ_unitig_0_quiver_consensus_1603439_1601883 or gnl_DSMZ_unitig_0_quiver_consensus_1950703_1951665 or gnl_DSMZ_unitig_0_quiver_consensus_1952090_1953304 or gnl_DSMZ_unitig_0_quiver_consensus_230616_232151 or gnl_DSMZ_unitig_0_quiver_consensus_2468407_2469864 or gnl_DSMZ_unitig_0_quiver_consensus_3286444_3284924 or gnl_DSMZ_unitig_0_quiver_consensus_3290006_3288423 or gnl_DSMZ_unitig_0_quiver_consensus_516676_518130 or gnl_DSMZ_unitig_0_quiver_consensus_912853_911351

Genes: gnl_DSMZ_unitig_0_quiver_consensus_1211454_1209952, gnl_DSMZ_unitig_0_quiver_consensus_1603439_1601883, gnl_DSMZ_unitig_0_quiver_consensus_230616_232151, gnl_DSMZ_unitig_0_quiver_consensus_2468407_2469864, gnl_DSMZ_unitig_0_quiver_consensus_3286444_3284924, gnl_DSMZ_unitig_0_quiver_consensus_3290006_3288423, gnl_DSMZ_unitig_0_quiver_consensus_516676_518130, gnl_DSMZ_unitig_0_quiver_consensus_912853_911351, gnl_DSMZ_unitig_0_quiver_consensus_511825_511067, gnl_DSMZ_unitig_0_quiver_consensus_1950703_1951665, gnl_DSMZ_unitig_0_quiver_consensus_1952090_1953304

Subsystem: octanoyl-[acyl-carrier protein] biosynthesis (mitochondria, yeast)